Methane metabolism - Pseudarthrobacter sp. L1SW
KEGG pathway psls00680
Organism: Pseudarthrobacter sp. L1SW (Prokaryotes > Bacteria > Actinomycetota > Pseudarthrobacter)
Projected from a reference pathway through KEGG orthologs, so not all of it need apply to this organism.
Only part of this genome's gene assignments is listed here.
Class: Metabolism > Energy metabolism

Methane is metabolized principally by methanotrophs and methanogens in the global carbon cycle. Methanotrophs consume methane as the only source of carbon, while methanogens produce methane as a metabolic byproduct. Methylotrophs, which are microorganisms that can obtain energy for growth by oxidizing one-carbon compounds, such as methanol and methane, are situated between methanotrophs and methanogens. Methanogens can obtain energy for growth by converting a limited number of substrates to methane under anaerobic conditions. Three types of methanogenic pathways are known: CO2 to methane, methanol to methane, and acetate to methane. Methanogens use 2-mercaptoethanesulfonate (CoM; coenzyme M) as the terminal methyl carrier in methanogenesis and have four enzymes for CoM biosynthesis. Coenzyme B-Coenzyme M heterodisulfide reductase (Hdr), requiring for the final reaction steps of methanogenic pathway, is divided into two types: cytoplasmic HdrABC in most methanogens and membrane-bound HdrED in Methanosarcina species. In methanotrophs and methyltrophs methane is oxidized to form formaldehyde, which is at the diverging point for further oxidation to CO2 for energy source and assimilation for biosynthesis. There are three pathways that convert formaldehyde to C2 or C3 compounds: serine pathway, ribulose monophosphate pathway, and xylulose monophosphate pathway. The first two pathways are found in prokaryotes and the third is found in yeast. As a special case of methylotrophs, various amines can be used as carbon sources in trimethylamine metabolism.

Formaldehyde assimilation, ribulose monophosphate pathway (module M00345, complete in this genome)
1) D-Ribulose 5-phosphate + Formaldehyde <=> D-arabino-Hex-3-ulose 6-phosphate (R05338, EC 4.1.2.43). Catalysed by 3-hexulose-6-phosphate synthase: hxlA (KTR40_00905).
2) D-arabino-Hex-3-ulose 6-phosphate <=> D-Fructose 6-phosphate (R05339, EC 5.3.1.27). Catalysed by 6-phospho-3-hexuloisomerase: hxlB (KTR40_00910).
3) D-Fructose 6-phosphate => D-Fructose 1,6-bisphosphate. ATP + D-Fructose 6-phosphate <=> ADP + D-Fructose 1,6-bisphosphate (R00756, EC 2.7.1.11). Catalysed by ATP-dependent phosphofructokinase / diphosphate-dependent phosphofructokinase: KTR40_10275, KTR40_13505.
4) D-Fructose 1,6-bisphosphate <=> D-Glyceraldehyde 3-phosphate. D-Fructose 1,6-bisphosphate <=> Glycerone phosphate + D-Glyceraldehyde 3-phosphate (R01068, EC 4.1.2.13). Catalysed by fructose-bisphosphate aldolase, class II: fbaA (KTR40_02695).

Serine biosynthesis, glycerate-3P => serine (module M00020, complete in this genome)
1) 3-Phospho-D-glycerate => 3-Phosphonooxypyruvate. 3-Phospho-D-glycerate + NAD+ <=> 3-Phosphonooxypyruvate + NADH + H+ (R01513, EC 1.1.1.95). Catalysed by D-3-phosphoglycerate dehydrogenase / 2-oxoglutarate reductase: serA (KTR40_11345).
2) 3-Phosphonooxypyruvate => O-Phospho-L-serine. O-Phospho-L-serine + 2-Oxoglutarate <=> 3-Phosphonooxypyruvate + L-Glutamate (R04173, EC 2.6.1.52). Catalysed by phosphoserine aminotransferase: serC (KTR40_03920).
3) O-Phospho-L-serine => L-Serine. O-Phospho-L-serine + H2O <=> L-Serine + Orthophosphate (R00582, EC 3.1.3.3). Catalysed by phosphoserine phosphatase: serB (KTR40_09070).

Further reactions
  Glycine => L-Serine. 5,10-Methylenetetrahydrofolate + Glycine + H2O <=> Tetrahydrofolate + L-Serine (R00945, EC 2.1.2.1). Catalysed by glycine hydroxymethyltransferase: KTR40_00855, KTR40_05465, KTR40_16090.
  2-Phospho-D-glycerate <=> Phosphoenolpyruvate. 2-Phospho-D-glycerate <=> Phosphoenolpyruvate + H2O (R00658, EC 4.2.1.11). Catalysed by enolase 1/2/3: eno (KTR40_05615).
  Phosphoenolpyruvate => Oxaloacetate. Orthophosphate + Oxaloacetate <=> H2O + Phosphoenolpyruvate + CO2 (R00345, EC 4.1.1.31). Catalysed by phosphoenolpyruvate carboxylase: ppc (KTR40_03095).
  Acetate <=> Acetyl phosphate. ATP + Acetate <=> ADP + Acetyl phosphate (R00315, EC 2.7.2.1). Catalysed by acetate kinase: KTR40_14955.
  Acetyl phosphate <=> Acetyl-CoA. Acetyl-CoA + Orthophosphate <=> CoA + Acetyl phosphate (R00230, EC 2.3.1.8). Catalysed by phosphate acetyltransferase: pta (KTR40_14985).
  Acetate <=> Acetyl-CoA. ATP + Acetate + CoA <=> AMP + Diphosphate + Acetyl-CoA (R00235, EC 6.2.1.1). Catalysed by acetyl-CoA synthetase: acsA (KTR40_00355), acs (KTR40_15460).
  (2R)-O-Phospho-3-sulfolactate => (2R)-3-Sulfolactate. (2R)-O-Phospho-3-sulfolactate + H2O <=> (2R)-3-Sulfolactate + Orthophosphate (R05789, EC 3.1.3.71). Catalysed by 2-phosphosulfolactate phosphatase: KTR40_17055.
  D-Fructose 1,6-bisphosphate => D-Fructose 6-phosphate. D-Fructose 1,6-bisphosphate + H2O <=> D-Fructose 6-phosphate + Orthophosphate (R00762, EC 3.1.3.11). Catalysed by fructose-1,6-bisphosphatase II: glpX (KTR40_05785).
  L-Serine => 5,10-Methylenetetrahydromethanopterin. L-Serine + 5,6,7,8-Tetrahydromethanopterin <=> 5,10-Methylenetetrahydromethanopterin + Glycine + H2O (R09099, EC 2.1.2.1). Catalysed by glycine hydroxymethyltransferase: KTR40_00855, KTR40_05465, KTR40_16090.
  2-Phospho-D-glycerate <=> 3-Phospho-D-glycerate (R01518, EC 5.4.2.11). Catalysed by 2,3-bisphosphoglycerate-dependent phosphoglycerate mutase: KTR40_03600.
  Pyruvate => Phosphoenolpyruvate. ATP + Pyruvate + H2O <=> AMP + Phosphoenolpyruvate + Orthophosphate (R00199, EC 2.7.9.2). Catalysed by pyruvate, water dikinase: ppsA (KTR40_10285), ppsA (KTR40_16715).
  Formaldehyde => Formate. Formaldehyde + NAD+ + H2O <=> Formate + NADH + H+ (R00604, EC 1.2.1.46). Catalysed by glutathione-independent formaldehyde dehydrogenase: fdhA (KTR40_04435), fdhA (KTR40_16355).
  Methylamine => N-Methyl-L-glutamate. Methylamine + L-Glutamate <=> Ammonia + N-Methyl-L-glutamate (R01586, EC 2.1.1.21). Catalysed by methylamine---glutamate N-methyltransferase subunit A: KTR40_17275; methylamine---glutamate N-methyltransferase subunit B: KTR40_17270; methylamine---glutamate N-methyltransferase subunit C: KTR40_17265.

Modules complete in this genome
  Serine biosynthesis, glycerate-3P => serine (M00020)
  Formaldehyde assimilation, ribulose monophosphate pathway (M00345)
